# Biosynthesis of secondary metabolites - Mesomycoplasma hyopneumoniae 168
KEGG pathway mhn01110
Organism: Mesomycoplasma hyopneumoniae 168 (Prokaryotes > Bacteria > Mycoplasmatota > Mesomycoplasma)
The steps and any description are KEGG's general ones. This genome's genes are matched to them by orthology.
Class: Pathway map

Reactions:
  L-Glutamate <=> L-Glutamyl-tRNA(Glu). tRNA(Glu) + L-Glutamate + ATP <=> L-Glutamyl-tRNA(Glu) + Diphosphate + AMP (R05578, EC 6.1.1.17, 6.1.1.24). Catalysed by glutamyl-tRNA synthetase: gltX (MHP168_162).
  Glycine <=> L-Serine. 5,10-Methylenetetrahydrofolate + Glycine + H2O <=> Tetrahydrofolate + L-Serine (R00945, EC 2.1.2.1). Catalysed by glycine hydroxymethyltransferase: glyA (MHP168_243).
  Glycine <=> Ammonia. Glycine + Tetrahydrofolate + NAD+ <=> 5,10-Methylenetetrahydrofolate + Ammonia + CO2 + NADH + H+ (R01221, EC 1.4.1.27). Catalysed by dihydrolipoyl dehydrogenase: pdhD (MHP168_514), pdhD-1 (MHP168_578).
  Riboflavin <=> FMN. ATP + Riboflavin <=> ADP + FMN (R00549, EC 2.7.1.26). Catalysed by riboflavin kinase / FMN adenylyltransferase: MHP168_300.
  FMN <=> FAD. ATP + FMN <=> Diphosphate + FAD (R00161, EC 2.7.7.2). Catalysed by riboflavin kinase / FMN adenylyltransferase: MHP168_300.
  D-Fructose 6-phosphate <=> D-Mannose 6-phosphate. D-Mannose 6-phosphate <=> D-Fructose 6-phosphate (R00772, EC 5.3.1.8). Catalysed by mannose-6-phosphate isomerase: pmi (MHP168_502).
  L-Methionine <=> S-Adenosyl-L-methionine. Orthophosphate + Diphosphate + S-Adenosyl-L-methionine <=> ATP + L-Methionine + H2O (R00177, EC 2.5.1.6). Catalysed by S-adenosylmethionine synthetase: metK (MHP168_461).
  Pyruvate <=> Phosphoenolpyruvate. ATP + Pyruvate <=> ADP + Phosphoenolpyruvate (R00200, EC 2.7.1.40). Catalysed by pyruvate kinase: pyk (MHP168_177).
  Pyruvate <=> Acetyl-CoA. Pyruvate + CoA + NAD+ <=> Acetyl-CoA + CO2 + NADH + H+ (R00209, EC 1.2.1.104). Catalysed by pyruvate dehydrogenase E1 component subunit alpha: pdhA (MHP168_186); pyruvate dehydrogenase E1 component subunit beta: pdhB (MHP168_185); dihydrolipoyl dehydrogenase: pdhD, pdhD-1; pyruvate dehydrogenase E2 component (dihydrolipoyllysine-residue acetyltransferase): pdhC (MHP168_513).
  2-Oxoglutarate <=> Succinyl-CoA. 2-Oxoglutarate + CoA + NAD+ <=> Succinyl-CoA + CO2 + NADH + H+ (R08549, EC 1.2.1.105). Catalysed by dihydrolipoyl dehydrogenase: pdhD, pdhD-1.
  3-Phospho-D-glycerate <=> 3-Phospho-D-glyceroyl phosphate. ATP + 3-Phospho-D-glycerate <=> ADP + 3-Phospho-D-glyceroyl phosphate (R01512, EC 2.7.2.3). Catalysed by phosphoglycerate kinase: pgk (MHP168_500).
  2-Phospho-D-glycerate <=> Phosphoenolpyruvate. 2-Phospho-D-glycerate <=> Phosphoenolpyruvate + H2O (R00658, EC 4.2.1.11). Catalysed by enolase 1/2/3: eno (MHP168_271).
  2-Phospho-D-glycerate <=> 3-Phospho-D-glycerate (R01518, EC 5.4.2.12). Catalysed by 2,3-bisphosphoglycerate-independent phosphoglycerate mutase: pgm (MHP168_603).
  ATP + Glycerol <=> ADP + sn-Glycerol 3-phosphate (R00847, EC 2.7.1.30). Catalysed by glycerol kinase: glpK (MHP168_385).
  Phosphatidate <=> CDP-diacylglycerol. CTP + Phosphatidate <=> Diphosphate + CDP-diacylglycerol (R01799, EC 2.7.7.41). Catalysed by phosphatidate cytidylyltransferase: MHP168_544.
  Phosphatidate <=> 1-Acyl-sn-glycerol 3-phosphate. Phosphatidate + CoA <=> 1-Acyl-sn-glycerol 3-phosphate + Acyl-CoA (R02241, EC 2.3.1.51). Catalysed by 1-acyl-sn-glycerol-3-phosphate acyltransferase: plsC (MHP168_640).
  sn-Glycerol 3-phosphate <=> Glycerone phosphate. sn-Glycerol 3-phosphate + FAD <=> Glycerone phosphate + FADH2 (R00848, EC 1.1.5.3). Catalysed by glycerol-3-phosphate dehydrogenase: glpD (MHP168_596).
  D-Ribulose 5-phosphate <=> D-Xylulose 5-phosphate (R01529, EC 5.1.3.1). Catalysed by ribulose-phosphate 3-epimerase: rpe (MHP168_152).
  D-Fructose 6-phosphate <=> D-Fructose 1,6-bisphosphate. ATP + D-Fructose 6-phosphate <=> ADP + D-Fructose 1,6-bisphosphate (R00756, EC 2.7.1.11). Catalysed by 6-phosphofructokinase 1: pfkA (MHP168_191).
  D-Fructose 1,6-bisphosphate <=> Glycerone phosphate + D-Glyceraldehyde 3-phosphate (R01068, EC 4.1.2.13). Catalysed by fructose-bisphosphate aldolase, class II: fba (MHP168_014), MHP168_581.
  D-Glyceraldehyde 3-phosphate <=> Glycerone phosphate (R01015, EC 5.3.1.1). Catalysed by triosephosphate isomerase (TIM): tpiA (MHP168_106).
  D-Glyceraldehyde 3-phosphate <=> 3-Phospho-D-glyceroyl phosphate. D-Glyceraldehyde 3-phosphate + Orthophosphate + NAD+ <=> 3-Phospho-D-glyceroyl phosphate + NADH + H+ (R01061, EC 1.2.1.12). Catalysed by glyceraldehyde 3-phosphate dehydrogenase (phosphorylating): gap (MHP168_032).
  D-Glyceraldehyde 3-phosphate + D-Fructose 6-phosphate <=> D-Erythrose 4-phosphate + D-Xylulose 5-phosphate. D-Fructose 6-phosphate + D-Glyceraldehyde 3-phosphate <=> D-Erythrose 4-phosphate + D-Xylulose 5-phosphate (R01067, EC 2.2.1.1). Catalysed by transketolase: tkt (MHP168_438).
  D-Glyceraldehyde 3-phosphate + Sedoheptulose 7-phosphate <=> D-Xylulose 5-phosphate + D-Ribose 5-phosphate. Sedoheptulose 7-phosphate + D-Glyceraldehyde 3-phosphate <=> D-Ribose 5-phosphate + D-Xylulose 5-phosphate (R01641, EC 2.2.1.1). Catalysed by transketolase: tkt.
  D-Ribose 5-phosphate <=> 5-Phospho-alpha-D-ribose 1-diphosphate. ATP + D-Ribose 5-phosphate <=> AMP + 5-Phospho-alpha-D-ribose 1-diphosphate (R01049, EC 2.7.6.1). Catalysed by ribose-phosphate pyrophosphokinase: prsA (MHP168_664).
  D-Ribose 5-phosphate <=> D-Ribulose 5-phosphate (R01056, EC 5.3.1.6). Catalysed by ribose 5-phosphate isomerase B: MHP168_586.
  2-Oxoadipate <=> Glutaryl-CoA. 2-Oxoadipate + CoA + NAD+ <=> Glutaryl-CoA + CO2 + NADH + H+ (R01933, EC 1.2.1.-). Catalysed by dihydrolipoyl dehydrogenase: pdhD, pdhD-1.
  alpha-D-Glucose 6-phosphate <=> beta-D-Glucose 6-phosphate (R02739, EC 5.3.1.9). Catalysed by glucose-6-phosphate isomerase: pgiB (MHP168_542).
  alpha-D-Glucose 6-phosphate <=> beta-D-Fructose 6-phosphate (R02740, EC 5.3.1.9). Catalysed by glucose-6-phosphate isomerase: pgiB.
  alpha-D-Glucose 6-phosphate <=> D-Fructose 6-phosphate (R13199, EC 5.3.1.9). Catalysed by glucose-6-phosphate isomerase: pgiB.
  D-Glucose 6-phosphate <=> D-Glucose. ATP + D-Glucose <=> ADP + D-Glucose 6-phosphate (R00299, EC 2.7.1.2). Catalysed by glucokinase: glcK (MHP168_526).
  D-Glucose 6-phosphate <=> D-Fructose 6-phosphate (R00771, EC 5.3.1.9). Catalysed by glucose-6-phosphate isomerase: pgiB.
  myo-Inositol <=> 2,4,6/3,5-Pentahydroxycyclohexanone. myo-Inositol + NAD+ <=> 2,4,6/3,5-Pentahydroxycyclohexanone + NADH + H+ (R01183, EC 1.1.1.18). Catalysed by myo-inositol 2-dehydrogenase / D-chiro-inositol 1-dehydrogenase: MHP168_247, MHP168_253.
  Starch <=> D-Glucose 1-phosphate. Starch + Orthophosphate <=> Amylose + D-Glucose 1-phosphate (R02111, EC 2.4.1.1). Catalysed by pullulanase: MHP168_595.
  Aminofructose 6-phosphate <=> Iminoerythrose 4-phosphate. Aminofructose 6-phosphate + D-Ribose 5-phosphate <=> Iminoerythrose 4-phosphate + Sedoheptulose 7-phosphate (R06590, EC 2.2.1.1). Catalysed by transketolase: tkt.
  AMP <=> ADP. ATP + AMP <=> 2 ADP (R00127, EC 2.7.4.3). Catalysed by adenylate kinase: adk (MHP168_129).
  Xanthosine 5'-phosphate <=> Xanthine. Xanthosine 5'-phosphate + Diphosphate <=> Xanthine + 5-Phospho-alpha-D-ribose 1-diphosphate (R02142, EC 2.4.2.8). Catalysed by hypoxanthine phosphoribosyltransferase: hpt (MHP168_283).
  Xanthosine <=> Xanthine. Xanthosine + Orthophosphate <=> Xanthine + alpha-D-Ribose 1-phosphate (R02297, EC 2.4.2.1). Catalysed by purine-nucleoside phosphorylase: deoD (MHP168_087).
  (S)-Lactate <=> Pyruvate. (S)-Lactate + NAD+ <=> Pyruvate + NADH + H+ (R00703, EC 1.1.1.27). Catalysed by L-lactate dehydrogenase: ldh (MHP168_167), ldh (MHP168_481).
  beta-D-Glucose <=> beta-D-Glucose 6-phosphate. ATP + beta-D-Glucose <=> ADP + beta-D-Glucose 6-phosphate (R01600, EC 2.7.1.2). Catalysed by glucokinase: glcK.
  alpha-D-Glucose <=> alpha-D-Glucose 6-phosphate. ATP + alpha-D-Glucose <=> ADP + alpha-D-Glucose 6-phosphate (R01786, EC 2.7.1.2). Catalysed by glucokinase: glcK.
  Enzyme N6-(dihydrolipoyl)lysine + NAD+ <=> Enzyme N6-(lipoyl)lysine + NADH + H+ (R07618, EC 1.8.1.4). Catalysed by dihydrolipoyl dehydrogenase: pdhD, pdhD-1.
